A KEGG organism pathway
Organism: Clavispora lusitaniae ATCC 42720 (Eukaryotes > Fungi > Ascomycetes > Pichiomycetes)
Genes are placed on KEGG's reference pathway by orthology. The organism may not use every step.

Reaction sequence 1:
(1) L-Glutamate => gamma-L-Glutamyl-L-cysteine. ATP + L-Glutamate + L-Cysteine <=> ADP + Orthophosphate + gamma-L-Glutamyl-L-cysteine (R00894, EC 6.3.2.2). Catalysed by glutamate---cysteine ligase catalytic subunit: CLUG_05872.
(2) gamma-L-Glutamyl-L-cysteine => Glutathione. ATP + gamma-L-Glutamyl-L-cysteine + Glycine <=> ADP + Orthophosphate + Glutathione (R00497, EC 6.3.2.3). Catalysed by glutathione synthase: CLUG_00918.

Further reactions:
5-Oxoproline => L-Glutamate. ATP + 5-Oxoproline + 2 H2O <=> ADP + Orthophosphate + L-Glutamate (R00251, EC 3.5.2.9). Catalysed by 5-oxoprolinase (ATP-hydrolysing): CLUG_02283.
NADPH + Glutathione disulfide => NADP+ + Glutathione. 2 Glutathione + NADP+ <=> Glutathione disulfide + NADPH + H+ (R00115, EC 1.8.1.7). Catalysed by glutathione reductase (NADPH): CLUG_01271.
Glutathione => Cys-Gly + L-Glutamate. Glutathione + H2O <=> Cys-Gly + L-Glutamate (R00494, EC 3.4.19.13). Catalysed by gamma-glutamyltranspeptidase / glutathione hydrolase: CLUG_04481, CLUG_04092.
Cys-Gly => Glycine + L-Cysteine. Cys-Gly + H2O <=> L-Cysteine + Glycine (R00899, EC 3.4.13.-). Catalysed by Cys-Gly metallodipeptidase DUG1: CLUG_01860.
Glutathione + L-Amino acid => (5-L-Glutamyl)-L-amino acid + Cys-Gly. Glutathione + L-Amino acid <=> Cys-Gly + (5-L-Glutamyl)-L-amino acid (R01262, EC 2.3.2.2). Catalysed by gamma-glutamyltranspeptidase / glutathione hydrolase: CLUG_04481, CLUG_04092.
RX + Glutathione => R-S-Glutathione. RX + Glutathione <=> Halide + R-S-Glutathione (R03522, EC 2.5.1.18). Catalysed by glutathione S-transferase: CLUG_04586, CLUG_03155.
R-S-Glutathione => R-S-Cysteinylglycine + L-Glutamate. R-S-Glutathione + H2O <=> R-S-Cysteinylglycine + L-Glutamate (R03916, EC 2.3.2.2). Catalysed by gamma-glutamyltranspeptidase / glutathione hydrolase: CLUG_04481, CLUG_04092.
R-S-Cysteinylglycine => S-Substituted L-cysteine + Glycine. R-S-Cysteinylglycine + H2O <=> S-Substituted L-cysteine + Glycine (R04951, EC 3.4.13.-). Catalysed by Cys-Gly metallodipeptidase DUG1: CLUG_01860.
Glutathione <=> Cys-Gly + 5-Oxoproline (R11861, EC 4.3.2.7). Catalysed by glutathione-specific gamma-glutamylcyclotransferase: CLUG_00265.
Glutathione => Glutathione disulfide. 2 Glutathione + ROOH <=> Glutathione disulfide + H2O + ROH (R12578, EC 1.11.1.27). Catalysed by glutaredoxin/glutathione-dependent peroxiredoxin: CLUG_03763, CLUG_01475.
Spermidine => Spermine. S-Adenosylmethioninamine + Spermidine <=> 5'-Methylthioadenosine + Spermine (R02869, EC 2.5.1.22). Catalysed by spermine synthase: CLUG_04679.
Tryparedoxin => Tryparedoxin disulfide. 2'-Deoxyribonucleoside diphosphate + Tryparedoxin disulfide + H2O <=> Ribonucleoside diphosphate + Tryparedoxin (R08363, EC 1.17.4.1). Catalysed by ribonucleoside-diphosphate reductase subunit M1: CLUG_01593, CLUG_02459; ribonucleoside-diphosphate reductase subunit M2: CLUG_00948.
Trypanothione => Trypanothione disulfide. 2'-Deoxyribonucleoside diphosphate + Trypanothione disulfide + H2O <=> Ribonucleoside diphosphate + Trypanothione (R08364, EC 1.17.4.1). Catalysed by ribonucleoside-diphosphate reductase subunit M1: CLUG_01593, CLUG_02459; ribonucleoside-diphosphate reductase subunit M2: CLUG_00948.
NADP+ => NADPH. Isocitrate + NADP+ <=> 2-Oxoglutarate + CO2 + NADPH + H+ (R00267, EC 1.1.1.42). Catalysed by isocitrate dehydrogenase: CLUG_02078, CLUG_01682.
NADP+ => NADPH. 6-Phospho-D-gluconate + NADP+ <=> D-Ribulose 5-phosphate + CO2 + NADPH + H+ (R01528, EC 1.1.1.44). Catalysed by 6-phosphogluconate dehydrogenase: CLUG_04244.
NADP+ => NADPH. beta-D-Glucose 6-phosphate + NADP+ <=> D-Glucono-1,5-lactone 6-phosphate + NADPH + H+ (R02736, EC 1.1.1.363, 1.1.1.49). Catalysed by glucose-6-phosphate 1-dehydrogenase: CLUG_01870.
L-Ornithine => Putrescine. L-Ornithine <=> Putrescine + CO2 (R00670, EC 4.1.1.17). Catalysed by ornithine decarboxylase: CLUG_00965.
Putrescine => Spermidine. S-Adenosylmethioninamine + Putrescine <=> 5'-Methylthioadenosine + Spermidine (R01920, EC 2.5.1.16). Catalysed by spermidine synthase: CLUG_01000.
Cadaverine => Aminopropylcadaverine. S-Adenosylmethioninamine + Cadaverine <=> 5'-Methylthioadenosine + Aminopropylcadaverine (R08359, EC 2.5.1.16). Catalysed by spermidine synthase: CLUG_01000.

Name of this pathway: Glutathione metabolism - Clavispora lusitaniae ATCC 42720
KEGG pathway clu00480
Class: Metabolism > Metabolism of other amino acids
